# Cardiolipin Biosynthesis CL(18:4(6Z,9Z,12Z,15Z)/16:0/22:5(4Z,7Z,10Z,13Z,16Z)/18:2(9Z,12Z)) (SMP0219203)

Organism: Homo sapiens
Category: Metabolic

## Reactions among these elements
1. Dihydroxyacetone phosphate + NADH => Glycerol 3-phosphate + NAD; enzyme: Glycerol-3-phosphate dehydrogenase [NAD(+)], cytoplasmic (GPD1)
2. Stearidonoyl-CoA + Glycerol 3-phosphate => Coenzyme A + LysoPA(18:4(6Z,9Z,12Z,15Z)/0:0); enzyme: Glycerol-3-phosphate acyltransferase (GPAM)

## Proteins
Glycerol-3-phosphate dehydrogenase [NAD(+)], cytoplasmic (GPD1, P21695); 1-Acyl-sn-glycerol-3-phosphate acyltransferase epsilon (AGPAT5, Q9NUQ2); Phosphatidate cytidylyltransferase 2 (CDS2, O95674); CDP-diacylglycerol--glycerol-3-phosphate 3-phosphatidyltransferase, mitochondrial (PGS1, Q32NB8); Phosphatidylglycerophosphatase and protein-tyrosine phosphatase 1 (PTPMT1, Q8WUK0); Cardiolipin synthase (CRLS1, Q9UJA2); Glycerol-3-phosphate acyltransferase

## Genes in the diagram
GPAM

## Metabolites
CDP-DG(22:5(4Z,7Z,10Z,13Z,16Z)/18:2(9Z,12Z)); Coenzyme A; Cytidine monophosphate; Cytidine triphosphate; Dihydroxyacetone phosphate; Glycerol 3-phosphate; Hydrogen Ion; LysoPA(18:4(6Z,9Z,12Z,15Z)/0:0); NAD; NADH; PA(18:4(6Z,9Z,12Z,15Z)/16:0); PG(16:0/16:0); Phosphate; Pyrophosphate; Stearidonoyl-CoA; Water

## Description
Cardiolipin (CL) is an important component of the inner mitochondrial membrane where it constitutes about 20% of the total lipid composition. It is essential for the optimal function of numerous enzymes that are involved in mitochondrial energy metabolism (Wikipedia). Cardiolipin biosynthesis occurs mainly in the mitochondria, but there also exists an alternative synthesis route for CDP-diacylglycerol that takes place in the endoplasmic reticulum. This second route may supplement this pathway. All membrane-localized enzymes are coloured dark green in the image. First, dihydroxyacetone phosphate (or glycerone phosphate) from glycolysis is used by the cytosolic enzyme glycerol-3-phosphate dehydrogenase [NAD(+)] to synthesize sn-glycerol 3-phosphate. Second, the mitochondrial outer membrane enzyme glycerol-3-phosphate acyltransferase esterifies an acyl-group to the sn-1 position of sn-glycerol 3-phosphate to form 1-acyl-sn-glycerol 3-phosphate (lysophosphatidic acid or LPA). Third, the enzyme 1-acyl-sn-glycerol-3-phosphate acyltransferase converts LPA into phosphatidic acid (PA or 1,2-diacyl-sn-glycerol 3-phosphate) by esterifying an acyl-group to the sn-2 position of the glycerol backbone. PA is then transferred to the inner mitochondrial membrane to continue cardiolipin synthesis. Fourth, magnesium-dependent phosphatidate cytidylyltransferase catalyzes the conversion of PA into CDP-diacylglycerol. Fifth, CDP-diacylglycerol--glycerol-3-phosphate 3-phosphatidyltransferase synthesizes phosphatidylglycerophosphate (PGP). Sixth, phosphatidylglycerophosphatase and protein-tyrosine phosphatase dephosphorylates PGP to form phosphatidylglycerol (PG). Last, cardiolipin synthase catalyzes the synthesis of cardiolipin by transferring a phosphatidyl group from a second CDP-diacylglycerol to PG. It requires a divalent metal cation cofactor.

## References
PMID 16678169, PMID 21173190, PMID 22409430, PMID 18238778, PMID 16460752, PMID 24549054, PMID 7772607, PMID 14702039, PMID 17974005